One subsystem of AGORA2 Staphylococcus aureus M0687, a genome-scale metabolic model of Staphylococcus aureus M0687, version 2.01: 21 reactions and 20 genes.

1. aconitase (half-reaction A, Citrate hydro-lyase), EC 4.2.1.3
   Citrate ⇌ cis-Aconitate + H2O  (cytosol)
   Genes: U37_RS09490 and unknown gene

2. aconitase (half-reaction B, Isocitrate hydro-lyase), EC 4.2.1.3
   cis-Aconitate + H2O ⇌ Isocitrate  (cytosol)
   Genes: unknown gene and U37_RS09490

3. isocitrate dehydrogenase NAD irreversible
   Isocitrate + NAD+ → 2-Oxoglutarate + CO2 + NADH  (cytosol)

4. 2-oxoglutarate synthase (rev), EC 1.2.7.3
   CO2 + Reduced ferredoxin + Succinyl-CoA ⇌ 2-Oxoglutarate + CoA + Oxidized ferredoxin + H+  (cytosol)
   Genes: 1158692.3.1004_15.peg

5. 2-oxoglutarate dehydrogenase, EC 1.2.4.2
   2-Oxoglutarate + H+ + Thiamine diphosphate → 3-Carboxy-1-hydroxypropyl-ThPP + CO2  (cytosol)
   Genes: 1158692.3.1126_12.peg or 1158692.3.1127_11.peg

6. 3-Carboxy-1-hydroxypropyl-ThPP:lipoamide, EC 1.2.4.2
   3-Carboxy-1-hydroxypropyl-ThPP + lipoamide ⇌ S-Succinyldihydrolipoamide + Thiamine diphosphate  (cytosol)
   Genes: 1158692.3.1126_12.peg or 1158692.3.1127_11.peg

7. Isocitrate Dehydrogenase (NADP), EC 1.1.1.42
   Isocitrate + NADP+ → 2-Oxoglutarate + CO2 + NADPH  (cytosol)
   Genes: 1158692.3.1474_7.peg

8. Oxaloacetate synthase, reversible, EC 2.3.3.1, 2.3.3.3, 4.1.3.7
   Citrate + CoA + H+ ⇌ Acetyl-CoA + H2O + Oxaloacetate  (cytosol)
   Genes: 1158692.3.1475.peg

9. Malate Dehydrogenase, EC 1.1.1.299, 1.1.1.37
   L-malate + NAD+ ⇌ H+ + NADH + Oxaloacetate  (cytosol)
   Genes: 1158692.3.2688_38.peg

10. phosphoenolpyruvate carboxykinase, EC 4.1.1.49
   ATP + Oxaloacetate → ADP + CO2 + Phosphoenolpyruvate  (cytosol)
   Genes: 1158692.3.1565_20.peg

11. succinate dehyrdogenase, EC 1.3.99.1
   FADH2 + Ubiquinone-8 ⇌ FAD + Ubiquinol-8  (cytosol)
   Genes: (U37_RS08475 and U37_RS08480) or U37_RS08470

12. fumarate reductase, EC 1.3.99.1
   Fumarate + Ubiquinol-8 → Ubiquinone-8 + Succinate  (cytosol)

13. succinate dehydrogenase, EC 1.3.5.2
   FAD + Succinate ⇌ FADH2 + Fumarate  (cytosol)
   Genes: U37_RS08470 and U37_RS08480 and U37_RS08475

14. Fumarase, EC 4.2.1.2
   Fumarate + H2O ⇌ L-malate  (cytosol)
   Genes: 1158692.3.1624_36.peg

15. (S)-Malate:FAD oxidoreductase, irreversible
   FAD + L-malate → FADH2 + Oxaloacetate  (cytosol)
   Genes: U37_RS16005 or U37_RS14815

16. Malate dehydrogenase (ubiquinone 8 as acceptor), EC 1.1.5.4
   L-malate + Ubiquinone-8 → Oxaloacetate + Ubiquinol-8  (cytosol)
   Genes: 1158692.3.2117_40.peg

17. Malate dehydrogenase (menaquinone 8 as acceptor), EC 1.1.5.4
   L-malate + Menaquinone 8 → Menaquinol 8 + Oxaloacetate  (cytosol)
   Genes: 1158692.3.2117_40.peg

18. succinate dehydrogenase (irreversible), EC 1.3.5.2
   Ubiquinone-8 + Succinate → Fumarate + Ubiquinol-8  (cytosol)
   Genes: 1158692.3.856_32.peg or 1158692.3.857_27.peg or 1158692.3.858_28.peg

19. succinate dehydrogenase (irreversible) (menaquinone8)
   Menaquinone 8 + Succinate → Fumarate + Menaquinol 8  (cytosol)
   Genes: 1158692.3.856_32.peg or 1158692.3.857_27.peg or 1158692.3.858_28.peg

20. succinyl-CoA synthetase (ADP-forming), EC 6.2.1.5
   ATP + CoA + Succinate ⇌ ADP + phosphate + Succinyl-CoA  (cytosol)
   Genes: 1158692.3.958_21.peg or 1158692.3.959_20.peg

21. succinyl-CoA:enzyme N6-(dihydrolipoyl)lysine S-succinyltransferase, irreversible
   dihydrolipoamide + Succinyl-CoA → S-Succinyldihydrolipoamide + CoA  (cytosol)
   Genes: 1158692.3.1126_12.peg or 1158692.3.1127_11.peg

Subsystem: Citric acid cycle